Cysteine Metabolism in an organism or community that the file does not name
Subsystem of iEKO11_1354 (pascalaldo/bigg_models_data), a genome-scale metabolic model of an organism or community that the file does not name. It holds 14 reactions and 23 genes.
The model file names no subsystems; reactions are grouped by the subsystem or pathway that their identifiers have in BiGG, VMH, KEGG or MetaCyc, so a group may be only a fragment of its pathway.

1. alanyl aminopeptidase (cys-gly) (AMPTASECG), EC 3.4.11.1, 3.4.11.2, 3.4.11.23
   Cys-Gly + H2O -> L-Cysteine + Glycine  (cytosol)
   Genes: EKO11_3570 or EKO11_2898 or EKO11_4053 or EKO11_1210

2. Cysteine Desulfhydrase (CYSDS), EC 4.4.1.1, 4.4.1.28, 4.4.1.8
   L-Cysteine + H2O -> Hydrogen sulfide + Ammonium + Pyruvate  (cytosol)
   Genes: EKO11_4641 or EKO11_0707

3. cysteine synthase (CYSS), EC 2.5.1.47, 2.5.1.65
   O-Acetyl-L-serine + Hydrogen sulfide -> Acetate + L-Cysteine + H+  (cytosol)
   Genes: EKO11_1314 or EKO11_1308

4. D-cysteine desulfhydrase (CYSDDS), EC 4.4.1.15
   D-Cysteine + H2O -> Hydrogen sulfide + Ammonium + Pyruvate  (cytosol)
   Genes: EKO11_1855

5. L-cysteine sulfinic acid desulfurase (CYSSADS), EC 4.1.1.12, 4.4.1.1
   3-Sulfino-L-alanine + 2 H+ -> L-Alanine + sulfur dioxide  (cytosol)
   Genes: EKO11_0958

6. 3-mercaptopyruvate sulfurtransferase (MCPST), EC 2.8.1.2
   Hydrogen cyanide + Mercaptopyruvate -> H+ + Pyruvate + Thiocyanate  (cytosol)
   Genes: EKO11_1212

7. Sulfate adenyltransferase (SADT2), EC 2.7.7.4
   ATP + GTP + H2O + Sulfate -> Adenosine 5'-phosphosulfate + GDP + Phosphate + Diphosphate  (cytosol)
   Genes: EKO11_1018 and EKO11_1017

8. adenylyl-sulfate kinase (ADSK), EC 2.7.1.25
   Adenosine 5'-phosphosulfate + ATP -> ADP + H+ + 3'-Phosphoadenylyl sulfate  (cytosol)
   Genes: EKO11_1019

9. phosphoadenylyl-sulfate reductase (thioredoxin) (PAPSR), EC 1.8.4.8
   3'-Phosphoadenylyl sulfate + Reduced thioredoxin -> 2 H+ + Adenosine 3',5'-bisphosphate + Sulfite + Oxidized thioredoxin  (cytosol)
   Genes: (EKO11_1006 and EKO11_1151) or (EKO11_1006 and EKO11_4576)

10. 3',5'-bisphosphate nucleotidase (BPNT), EC 3.1.3.7, 3.1.3.97
   H2O + Adenosine 3',5'-bisphosphate -> AMP + Phosphate  (cytosol)
   Genes: EKO11_4094

11. phosphoadenylyl-sulfate reductase (glutaredoxin) (PAPSR2), EC 1.8.4.8
   glutaredoxin (reduced) + 3'-Phosphoadenylyl sulfate -> glutaredoxin (oxidized) + 2 H+ + Adenosine 3',5'-bisphosphate + Sulfite  (cytosol)
   Genes: (EKO11_1006 and EKO11_2987) or (EKO11_1006 and EKO11_2769) or (EKO11_1006 and EKO11_2120) or (EKO11_1006 and EKO11_0110)

12. serine O-acetyltransferase (SERAT), EC 2.3.1.30
   Acetyl-CoA + L-Serine <-> O-Acetyl-L-serine + CoA  (cytosol)
   Genes: EKO11_0113

13. O-acetyl-L-serine sulfhydrylase (SLCYSS), EC 2.5.1.47
   O-Acetyl-L-serine + Thiosulfate -> Acetate + S-Sulfo-L-cysteine  (cytosol)
   Genes: EKO11_1308

14. S-sulfo-L-cysteine sulfite lyase (SCYSSL)
   2 Reduced glutathione + S-Sulfo-L-cysteine -> L-Cysteine + Oxidized glutathione + H+ + Sulfite  (cytosol)